One subsystem of iECNA114_1301 (pascalaldo/bigg_models_data), a genome-scale metabolic model of an organism or community that the file does not name: 10 reactions and 9 genes.

1. phosphoribosylpyrophosphate synthetase, EC 2.7.6.1
   ATP + alpha-D-Ribose 5-phosphate ⇌ AMP + H+ + 5-Phospho-alpha-D-ribose 1-diphosphate  (cytosol)
   Genes: ECNA114_1372

2. ATP phosphoribosyltransferase, EC 2.4.2.17
   ATP + 5-Phospho-alpha-D-ribose 1-diphosphate → Diphosphate + 1-(5-Phosphoribosyl)-ATP  (cytosol)
   Genes: ECNA114_0887

3. phosphoribosyl-ATP pyrophosphatase, EC 3.6.1.31
   H2O + 1-(5-Phosphoribosyl)-ATP → H+ + Diphosphate + 1-(5-Phosphoribosyl)-AMP  (cytosol)
   Genes: ECNA114_0880

4. phosphoribosyl-AMP cyclohydrolase, EC 3.5.4.19
   1-(5-Phosphoribosyl)-AMP + H2O → 1-(5-Phosphoribosyl)-5-[(5-phosphoribosylamino)methylideneamino]imidazole-4-carboxamide  (cytosol)
   Genes: ECNA114_0880

5. 1-(5-phosphoribosyl)-5-[(5-phosphoribosylamino)methylideneamino)imidazole-4-carboxamide isomerase, EC 5.3.1.16
   1-(5-Phosphoribosyl)-5-[(5-phosphoribosylamino)methylideneamino]imidazole-4-carboxamide ⇌ 5-[(5-phospho-1-deoxyribulos-1-ylamino)methylideneamino]-1-(5-phosphoribosyl)imidazole-4-carboxamide  (cytosol)
   Genes: ECNA114_0882

6. Imidazole-glycerol-3-phosphate synthase, EC 2.4.2.-, 4.1.3.-, 4.3.2.
   5-[(5-phospho-1-deoxyribulos-1-ylamino)methylideneamino]-1-(5-phosphoribosyl)imidazole-4-carboxamide + L-Glutamine → L-Glutamate + H+ + D-erythro-1-(Imidazol-4-yl)glycerol 3-phosphate + 5-Amino-1-(5-Phospho-D-ribosyl)imidazole-4-carboxamide  (cytosol)
   Genes: ECNA114_0883 and ECNA114_0881

7. imidazoleglycerol-phosphate dehydratase, EC 4.2.1.19
   D-erythro-1-(Imidazol-4-yl)glycerol 3-phosphate → H2O + 3-(Imidazol-4-yl)-2-oxopropyl phosphate  (cytosol)
   Genes: ECNA114_0884

8. histidinol-phosphate transaminase, EC 2.6.1.9
   L-Glutamate + 3-(Imidazol-4-yl)-2-oxopropyl phosphate → L-Histidinol phosphate + 2-Oxoglutarate  (cytosol)
   Genes: ECNA114_0885

9. histidinol-phosphatase, EC 3.1.3.15
   H2O + L-Histidinol phosphate → Phosphate + L-Histidinol  (cytosol)
   Genes: ECNA114_0884

10. histidinol dehydrogenase, EC 1.1.1.23
   H2O + L-Histidinol + 2 NAD+ → 3 H+ + L-Histidine + 2 NADH  (cytosol)
   Genes: ECNA114_0886

Genes: ECNA114_0887, ECNA114_0886, ECNA114_0884, ECNA114_0885, ECNA114_0883, ECNA114_0881, ECNA114_0880, ECNA114_0882, ECNA114_1372

Subsystem: Histidine Metabolism